Phenylpropanoid biosynthesis in Citrobacter portucalensis
Subsystem of 1639133.19 (emmamglass/ProbioticsAndWomensHealth), a genome-scale metabolic model of Citrobacter portucalensis. It holds 3 reactions and 5 genes.
The model file names no subsystems; reactions are grouped by the subsystem or pathway that their identifiers have in BiGG, VMH, KEGG or MetaCyc, so a group may be only a fragment of its pathway.
The model names genes by KEGG entries, such as cpot:FOB25_18735. These are probably homologs, not this organism's own genes.

1. phenylacrylic acid decarboxylase, EC 4.1.1.-
   4-Coumarate + H+ → 4-Vinylphenol + CO2  (cytosol)
   Genes: cpot:FOB25_18735 or cpot:FOB25_16415

2. rxn02415, EC 4.1.1.-
   Caffeate + H+ → 3,4-Dihydroxystyrene + CO2  (cytosol)
   Genes: cpot:FOB25_18735 or cpot:FOB25_16415

3. Beta-D-Glucosyl-2-Coumarinate Glucohydrolase, EC 3.2.1.21
   beta-D-Glucosyl-2-coumarinate + H2O ⇌ 2-Coumarinate + beta-D-Glucose  (cytosol)
   Genes: cpot:FOB25_19560 or now:GBF35_11770 or noa:BKM31_32915

Genes: cpot:FOB25_18735, cpot:FOB25_16415, cpot:FOB25_19560, now:GBF35_11770, noa:BKM31_32915